p_simiae_model_glucose_min (gestrellaa/p_simiae_modeling): Transport
Organism: an organism or community that the file does not name
81 reactions and 187 genes.
The model file names no subsystems; reactions are grouped by the subsystem or pathway that their identifiers have in BiGG, VMH, KEGG or MetaCyc, so a group may be only a fragment of its pathway.

reaction | equation | compartment | EC | gene rule | PMID
rxn05561_c0: Transport of dicarboxylates, extracellular | H+ [extracellular space] + Fumarate [extracellular space] <=> H+ [cytosol] + Fumarate [cytosol] | several | 2.A.56.-.- | (gene-AC1VVY_RS15875 and gene-AC1VVY_RS18340) or gene-AC1VVY_RS16020 or (gene-AC1VVY_RS22425 and gene-AC1VVY_RS10310 and gene-AC1VVY_RS12580) | -
rxn05625_c0: nitrite transport in via proton symport, reversible | H+ [extracellular space] + Nitrite [extracellular space] <=> H+ [cytosol] + Nitrite [cytosol] | several | - | gene-AC1VVY_RS27510 or gene-AC1VVY_RS21900 or gene-AC1VVY_RS16685 or gene-AC1VVY_RS16690 or gene-AC1VVY_RS21900 | -
rxn12549_c0: 4-Hydroxybenzoate transport via proton symport | H+ [extracellular space] + 4-Hydroxybenzoate [extracellular space] <=> H+ [cytosol] + 4-Hydroxybenzoate [cytosol] | several | - | gene-AC1VVY_RS05935 and gene-AC1VVY_RS07590 and gene-AC1VVY_RS11270 | -
rxn05614_c0: L-methionine R-oxide transport via ABC system | H2O [cytosol] + ATP [cytosol] + L-methionine R-oxide [extracellular space] => ADP [cytosol] + Phosphate [cytosol] + H+ [cytosol] + L-methionine R-oxide [cytosol] | several | - | gene-AC1VVY_RS01235 and gene-AC1VVY_RS01960 and gene-AC1VVY_RS01910 and gene-AC1VVY_RS01240 and gene-AC1VVY_RS01970 | -
rxn10344_c0: Lead (Pb+2) ABC transporter | H2O [cytosol] + ATP [cytosol] + Pb [cytosol] => ADP [cytosol] + Phosphate [cytosol] + H+ [cytosol] + Pb [extracellular space] | several | - | gene-AC1VVY_RS04050 and gene-AC1VVY_RS27975 | -
rxn05167_c0: D-xylose transport via ABC system | H2O [cytosol] + ATP [cytosol] + Xylose [extracellular space] => ADP [cytosol] + Phosphate [cytosol] + H+ [cytosol] + Xylose [cytosol] | several | - | gene-AC1VVY_RS18685 and gene-AC1VVY_RS11870 and gene-AC1VVY_RS11880 and gene-AC1VVY_RS18695 and gene-AC1VVY_RS11875 | -
rxn11268_c0: phosphate ABC transporter permease protein | PPi [cytosol] + H+ [cytosol] => PPi [extracellular space] + H+ [extracellular space] | several | - | gene-AC1VVY_RS07575 and gene-AC1VVY_RS22820 | -
rxn05647_c0: salicin transport via PEP:Pyr PTS | Phosphoenolpyruvate [cytosol] + Salicin [extracellular space] <=> Pyruvate [cytosol] + Salicin-6P [cytosol] | several | - | gene-AC1VVY_RS23930 and gene-AC1VVY_RS04870 and gene-AC1VVY_RS23970 | -
rxn05569_c0: D-glucosamine transport via PEP:Pyr PTS | Phosphoenolpyruvate [cytosol] + GLUM [extracellular space] <=> Pyruvate [cytosol] + D-Glucosamine phosphate [cytosol] | several | - | gene-AC1VVY_RS23930 and gene-AC1VVY_RS04870 and gene-AC1VVY_RS23970 | -
rxn05607_c0: maltose transport via PEP:Pyr PTS | Phosphoenolpyruvate [cytosol] + Maltose [extracellular space] <=> Pyruvate [cytosol] + maltose-6-phosphate [cytosol] | several | - | gene-AC1VVY_RS23975 and gene-AC1VVY_RS23930 and gene-AC1VVY_RS04870 and gene-AC1VVY_RS23970 | -
rxn05485_c0: N-Acetyl-D-glucosamine transport via PEP:Pyr PTS | Phosphoenolpyruvate [cytosol] + N-Acetyl-D-glucosamine [extracellular space] <=> Pyruvate [cytosol] + N-Acetyl-D-glucosamine 6-phosphate [cytosol] | several | - | gene-AC1VVY_RS23930 and gene-AC1VVY_RS04870 and gene-AC1VVY_RS23970 | -
rxn02005_c0: trehalose transport via PEP:Pyr PTS | Phosphoenolpyruvate [cytosol] + TRHL [extracellular space] <=> Pyruvate [cytosol] + Trehalose 6-phosphate [cytosol] | several | - | gene-AC1VVY_RS23985 and gene-AC1VVY_RS23930 and gene-AC1VVY_RS04870 and gene-AC1VVY_RS23970 | -
rxn05516_c0: Cadmium-translocating P-type ATPase | H2O [cytosol] + ATP [cytosol] + Cd2+ [cytosol] => ADP [cytosol] + Phosphate [cytosol] + H+ [cytosol] + Cd2+ [extracellular space] | several | 3.6.3.46, 3.6.3.3 | gene-AC1VVY_RS04050 and gene-AC1VVY_RS27975 | -
rxn05316_c0: INSt2r | H+ [extracellular space] + Inosine [extracellular space] <=> H+ [cytosol] + Inosine [cytosol] | several | - | gene-AC1VVY_RS20250 | -
rxn05298_c0: Na+/glutamate symport | L-Glutamate [extracellular space] + Na+ [extracellular space] <=> L-Glutamate [cytosol] + Na+ [cytosol] | several | - | gene-AC1VVY_RS20000 | -
rxn05157_c0: Urea-ABC transport | H2O [cytosol] + ATP [cytosol] + Urea [extracellular space] => ADP [cytosol] + Phosphate [cytosol] + H+ [cytosol] + Urea [cytosol] | several | - | gene-AC1VVY_RS03720 and gene-AC1VVY_RS03715 and gene-AC1VVY_RS12565 and gene-AC1VVY_RS12550 and gene-AC1VVY_RS03710 and gene-AC1VVY_RS03725 and gene-AC1VVY_RS12545 and gene-AC1VVY_RS03705 and gene-AC1VVY_RS12560 and gene-AC1VVY_RS12555 | -
rxn05578_c0: glycerol-3-phosphate transport in via proton symport | H+ [extracellular space] + Glycerol-3-phosphate [extracellular space] <=> H+ [cytosol] + Glycerol-3-phosphate [cytosol] | several | - | gene-AC1VVY_RS18100 and gene-AC1VVY_RS28375 | -
rxn05161_c0: nonpolar-amino-acid-transporting ATPase | H2O [cytosol] + ATP [cytosol] + L-Leucine [extracellular space] => ADP [cytosol] + Phosphate [cytosol] + H+ [cytosol] + L-Leucine [cytosol] | several | 3.6.3.22 | gene-AC1VVY_RS07505 and gene-AC1VVY_RS17760 and gene-AC1VVY_RS07510 and gene-AC1VVY_RS07495 and gene-AC1VVY_RS17740 and gene-AC1VVY_RS07500 and gene-AC1VVY_RS24990 and gene-AC1VVY_RS07490 | -
rxn05539_c0: oligopeptide-transporting ATPase | H2O [cytosol] + ATP [cytosol] + Cys-Gly [extracellular space] => ADP [cytosol] + Phosphate [cytosol] + H+ [cytosol] + Cys-Gly [cytosol] | several | 3.6.3.23 | gene-AC1VVY_RS04970 and gene-AC1VVY_RS04965 and gene-AC1VVY_RS12090 and gene-AC1VVY_RS04955 and gene-AC1VVY_RS04960 and gene-AC1VVY_RS04950 and gene-AC1VVY_RS04990 and gene-AC1VVY_RS04985 and gene-AC1VVY_RS04980 and gene-AC1VVY_RS12075 | -
rxn12405_c0: transport of (r)-3-hydroxybutanoate [extraorganism-cytosol](passive) | (R)-3-Hydroxybutanoate [extracellular space] <=> (R)-3-Hydroxybutanoate [cytosol] | several | - | gene-AC1VVY_RS13115 | -
rxn05585_c0: hexanesulfonate transport via ABC system | H2O [cytosol] + ATP [cytosol] + hexanesulfonate [extracellular space] => ADP [cytosol] + Phosphate [cytosol] + H+ [cytosol] + hexanesulfonate [cytosol] | several | - | gene-AC1VVY_RS28180 and gene-AC1VVY_RS17120 and gene-AC1VVY_RS16990 and gene-AC1VVY_RS28175 and gene-AC1VVY_RS28190 | -
rxn12432_c0: transport of malonate [extraorganism-cytosol](secondary symport) | Malonate [extracellular space] + Na+ [extracellular space] <=> Malonate [cytosol] + Na+ [cytosol] | several | - | gene-AC1VVY_RS27600 and gene-AC1VVY_RS27605 | -
rxn05159_c0: choline transport via ABC system | H2O [cytosol] + ATP [cytosol] + Choline [extracellular space] => ADP [cytosol] + Phosphate [cytosol] + H+ [cytosol] + Choline [cytosol] | several | - | gene-AC1VVY_RS27295 and gene-AC1VVY_RS01020 and gene-AC1VVY_RS27345 and gene-AC1VVY_RS27335 and gene-AC1VVY_RS02665 | -
rxn10162_c0: Hexadecanoate transport via proton symport | H+ [extracellular space] + Palmitate [extracellular space] <=> H+ [cytosol] + Palmitate [cytosol] | several | - | gene-AC1VVY_RS20935 and gene-AC1VVY_RS16170 | -
rxn05172_c0: ATP phosphohydrolase (taurine-importing) | H2O [cytosol] + ATP [cytosol] + Taurine [extracellular space] => ADP [cytosol] + Phosphate [cytosol] + H+ [cytosol] + Taurine [cytosol] | several | 3.6.3.36 | gene-AC1VVY_RS01545 and gene-AC1VVY_RS28215 and gene-AC1VVY_RS17170 and gene-AC1VVY_RS02050 and gene-AC1VVY_RS19855 and gene-AC1VVY_RS16990 and gene-AC1VVY_RS01540 and gene-AC1VVY_RS01550 and gene-AC1VVY_RS02045 and gene-AC1VVY_RS02040 | -
rxn05183_c0: D-methionine transport via ABC system | H2O [cytosol] + ATP [cytosol] + D-Methionine [extracellular space] => ADP [cytosol] + Phosphate [cytosol] + H+ [cytosol] + D-Methionine [cytosol] | several | 7.4.2.j | gene-AC1VVY_RS01235 and gene-AC1VVY_RS01960 and gene-AC1VVY_RS01910 and gene-AC1VVY_RS01240 and gene-AC1VVY_RS01970 | -
rxn12848_c0: Gly-Cys ABC transporters | H2O [cytosol] + ATP [cytosol] + Gly-Cys [extracellular space] => ADP [cytosol] + Phosphate [cytosol] + H+ [cytosol] + Gly-Cys [cytosol] | several | 3.A.1.5.- | gene-AC1VVY_RS08950 | -
rxn05163_c0: putrescine transport via ABC system | H2O [cytosol] + ATP [cytosol] + Putrescine [extracellular space] => ADP [cytosol] + Phosphate [cytosol] + H+ [cytosol] + Putrescine [cytosol] | several | 3.6.3.31 | gene-AC1VVY_RS28125 and gene-AC1VVY_RS26760 and gene-AC1VVY_RS26770 and gene-AC1VVY_RS28140 and gene-AC1VVY_RS12745 and gene-AC1VVY_RS28145 and gene-AC1VVY_RS28135 and gene-AC1VVY_RS26765 and gene-AC1VVY_RS28130 and gene-AC1VVY_RS26775 | -
rxn05173_c0: L-arabinose transport via ABC system | H2O [cytosol] + ATP [cytosol] + L-Arabinose [extracellular space] => ADP [cytosol] + Phosphate [cytosol] + H+ [cytosol] + L-Arabinose [cytosol] | several | - | gene-AC1VVY_RS11975 and gene-AC1VVY_RS11970 and gene-AC1VVY_RS22260 and gene-AC1VVY_RS22255 and gene-AC1VVY_RS11980 and gene-AC1VVY_RS22250 | -
rxn05557_c0: iron (III) dicitrate transport via ABC system | H2O [cytosol] + ATP [cytosol] + 2 Citrate [extracellular space] + fe3 [extracellular space] => ADP [cytosol] + Phosphate [cytosol] + H+ [cytosol] + 2 Citrate [cytosol] + fe3 [cytosol] | several | - | gene-AC1VVY_RS19055 and gene-AC1VVY_RS19045 and gene-AC1VVY_RS19040 and gene-AC1VVY_RS07345 | -
rxn05148_c0: Heme transport via ABC system | H2O [cytosol] + ATP [cytosol] + Heme [extracellular space] => ADP [cytosol] + Phosphate [cytosol] + Heme [cytosol] + H+ [cytosol] | several | - | (gene-AC1VVY_RS09575 and gene-AC1VVY_RS09570 and gene-AC1VVY_RS09585) or gene-AC1VVY_RS09580 | -
rxn05527_c0: cytosine transport in via proton symport | H+ [extracellular space] + Cytosine [extracellular space] <=> H+ [cytosol] + Cytosine [cytosol] | several | - | (gene-AC1VVY_RS22295 and gene-AC1VVY_RS02620 and gene-AC1VVY_RS10700) or (gene-AC1VVY_RS18285 and gene-AC1VVY_RS21145) | -
rxn05152_c0: ATP phosphohydrolase (polar-amino-acid-importing) | H2O [cytosol] + ATP [cytosol] + L-Aspartate [extracellular space] => ADP [cytosol] + Phosphate [cytosol] + L-Aspartate [cytosol] + H+ [cytosol] | several | 3.6.3.21 | gene-AC1VVY_RS06470 and gene-AC1VVY_RS06475 and gene-AC1VVY_RS27570 and gene-AC1VVY_RS06460 and gene-AC1VVY_RS06465 | -
rxn05170_c0: Maltose-ABC transport | H2O [cytosol] + ATP [cytosol] + Maltose [extracellular space] => ADP [cytosol] + Phosphate [cytosol] + H+ [cytosol] + Maltose [cytosol] | several | 3.6.3.19, 3.6.3.18 | gene-AC1VVY_RS23975 or (gene-AC1VVY_RS16415 and gene-AC1VVY_RS10235 and gene-AC1VVY_RS16410 and gene-AC1VVY_RS10230) | -
rxn05146_c0: ATP phosphohydrolase (polar-amino-acid-importing) | H2O [cytosol] + ATP [cytosol] + L-Glutamate [extracellular space] => ADP [cytosol] + Phosphate [cytosol] + L-Glutamate [cytosol] + H+ [cytosol] | several | 3.6.3.21 | gene-AC1VVY_RS06470 and gene-AC1VVY_RS06475 and gene-AC1VVY_RS27570 and gene-AC1VVY_RS06460 and gene-AC1VVY_RS06465 | -
rxn05181_c0: Glycine betaine transport via ABC system | H2O [cytosol] + ATP [cytosol] + BET [extracellular space] => ADP [cytosol] + Phosphate [cytosol] + H+ [cytosol] + BET [cytosol] | several | 3.A.1.12.- | gene-AC1VVY_RS11765 and gene-AC1VVY_RS09740 | -
rxn05579_c0: Glycine betaine transport via proton symport, reversible | H+ [extracellular space] + BET [extracellular space] <=> H+ [cytosol] + BET [cytosol] | several | 2.A.1.6.- | gene-AC1VVY_RS00420 and gene-AC1VVY_RS15755 | -
rxn10163_c0: Tetradecanoate transport via proton symport | H+ [extracellular space] + Myristic acid [extracellular space] <=> H+ [cytosol] + Myristic acid [cytosol] | several | - | gene-AC1VVY_RS20935 and gene-AC1VVY_RS16170 | -
rxn13892_c0: phosphonate-transporting ATPase | H2O [cytosol] + ATP [cytosol] + Phosphonate [extracellular space] => ADP [cytosol] + Phosphate [cytosol] + H+ [cytosol] + Phosphonate [cytosol] | several | 3.6.3.28, 7.3.2.2 | gene-AC1VVY_RS22210 and gene-AC1VVY_RS01110 and gene-AC1VVY_RS11515 and gene-AC1VVY_RS09025 | -
rxn05613_c0: L-methionine S-oxide transport via ABC system | H2O [cytosol] + ATP [cytosol] + L-Methionine S-oxide [extracellular space] => ADP [cytosol] + Phosphate [cytosol] + H+ [cytosol] + L-Methionine S-oxide [cytosol] | several | - | gene-AC1VVY_RS01235 and gene-AC1VVY_RS01960 and gene-AC1VVY_RS01910 and gene-AC1VVY_RS01240 and gene-AC1VVY_RS01970 | -
rxn05171_c0: nitrate-transporting ATPase | H2O [cytosol] + ATP [cytosol] + Nitrate [extracellular space] => ADP [cytosol] + Phosphate [cytosol] + H+ [cytosol] + Nitrate [cytosol] | several | 3.6.3.26 | gene-AC1VVY_RS19855 | -
rxn14427_c0: Nitrate reductase cytochrome-c type (2 protons translocated) | 3 H+ [extracellular space] + Nitrate [cytosol] + Cytochrome c2+ [cytosol] => H2O [cytosol] + Nitrite [cytosol] + Cytochrome c3+ [cytosol] | several | - | gene-AC1VVY_RS16670 and gene-AC1VVY_RS16680 and gene-AC1VVY_RS15705 and gene-AC1VVY_RS16675 and gene-AC1VVY_RS16665 | -
rxn14412_c0: cytochrome-c reductase (ubiquinol: 2 protons) | Ubiquinol-8 [cytosol] + 2 Cytochrome c3+ [cytosol] => 2 H+ [extracellular space] + Ubiquinone-8 [cytosol] + 2 Cytochrome c2+ [cytosol] | several | - | gene-AC1VVY_RS05060 and gene-AC1VVY_RS05065 | -
rxn14415_c0: cytochrome-c oxidase (2 protons translocated) | 0.5 O2 [cytosol] + 4 H+ [cytosol] + 3 Cytochrome c2+ [cytosol] <=> H2O [cytosol] + 2 H+ [extracellular space] + 3 Cytochrome c3+ [cytosol] | several | - | gene-AC1VVY_RS01185 and gene-AC1VVY_RS01200 and gene-AC1VVY_RS01190 | -
rxn05551_c0: ethanolamine transport in/out via proton symport | H+ [extracellular space] + Aminoethanol [extracellular space] <=> H+ [cytosol] + Aminoethanol [cytosol] | several | 2.A.3.5.- | gene-AC1VVY_RS25785 and gene-AC1VVY_RS09150 | -
rxn05603_c0: D-malate transport in via proton symport | H+ [extracellular space] + D-Malate [extracellular space] <=> H+ [cytosol] + D-Malate [cytosol] | several | - | gene-AC1VVY_RS22425 and gene-AC1VVY_RS10310 and gene-AC1VVY_RS12580 | -
rxn05599_c0: cysteate transport via ABC system | H2O [cytosol] + ATP [cytosol] + L-Cysteate [extracellular space] => ADP [cytosol] + Phosphate [cytosol] + H+ [cytosol] + L-Cysteate [cytosol] | several | - | gene-AC1VVY_RS16990 | -
rxn05226_c0: D-glucose transport via PEP:Pyr PTS | D-Glucose [extracellular space] + Phosphoenolpyruvate [cytosol] => Pyruvate [cytosol] + D-glucose-6-phosphate [cytosol] | several | - | gene-AC1VVY_RS23930 and gene-AC1VVY_RS04870 and gene-AC1VVY_RS23970 | -
rxn05189_c0: Fe(III)dicitrate-ABC transport | H2O [cytosol] + ATP [cytosol] + Fe(III)dicitrate [extracellular space] => ADP [cytosol] + Phosphate [cytosol] + H+ [cytosol] + Fe(III)dicitrate [cytosol] | several | 3.6.3.34 | gene-AC1VVY_RS19055 and gene-AC1VVY_RS19045 and gene-AC1VVY_RS07345 | -
rxn05627_c0: nitrate transport in via proton symport | H+ [extracellular space] + Nitrate [extracellular space] => H+ [cytosol] + Nitrate [cytosol] | several | - | gene-AC1VVY_RS21900 or gene-AC1VVY_RS16685 or gene-AC1VVY_RS16690 or gene-AC1VVY_RS21900 | -
rxn05180_c0: Carnitine-ABC transport | H2O [cytosol] + ATP [cytosol] + Carnitine [extracellular space] => ADP [cytosol] + Phosphate [cytosol] + H+ [cytosol] + Carnitine [cytosol] | several | - | gene-AC1VVY_RS27295 and gene-AC1VVY_RS02665 | -
rxn05620_c0: MOPS transport via ABC system | H2O [cytosol] + ATP [cytosol] + MOPS [extracellular space] => ADP [cytosol] + Phosphate [cytosol] + H+ [cytosol] + MOPS [cytosol] | several | - | gene-AC1VVY_RS16990 | -
rxn05651_c0: sulfate transport in via proton symport | Sulfate [extracellular space] + H+ [extracellular space] <=> Sulfate [cytosol] + H+ [cytosol] | several | 2.A.53.-.- | gene-AC1VVY_RS01015 and gene-AC1VVY_RS24550 | -
rxn05176_c0: thiosulfate transport via ABC system | H2O [cytosol] + ATP [cytosol] + H2S2O3 [extracellular space] => ADP [cytosol] + Phosphate [cytosol] + H+ [cytosol] + H2S2O3 [cytosol] | several | 3.6.3.25 | gene-AC1VVY_RS01845 and gene-AC1VVY_RS01860 | -
rxn05187_c0: Vitamin ABC transport | H2O [cytosol] + ATP [cytosol] + Vitamin B12 [extracellular space] => ADP [cytosol] + Phosphate [cytosol] + H+ [cytosol] + Vitamin B12 [cytosol] | several | - | gene-AC1VVY_RS26200 | -
rxn05197_c0: Uracil permease | H+ [extracellular space] + Uracil [extracellular space] <=> H+ [cytosol] + Uracil [cytosol] | several | 2.A.40.-.- | (gene-AC1VVY_RS18285 and gene-AC1VVY_RS21145) or gene-AC1VVY_RS05330 or gene-AC1VVY_RS05330 | -
rxn05155_c0: ATP phosphohydrolase (polar-amino-acid-importing) | H2O [cytosol] + ATP [cytosol] + L-Glutamine [extracellular space] => ADP [cytosol] + Phosphate [cytosol] + L-Glutamine [cytosol] + H+ [cytosol] | several | 3.6.3.21, 7.4.2.1 | gene-AC1VVY_RS28430 | -
rxn10161_c0: Octadecanoate transport via proton symport | H+ [extracellular space] + ocdca [extracellular space] <=> H+ [cytosol] + ocdca [cytosol] | several | - | gene-AC1VVY_RS20935 and gene-AC1VVY_RS16170 | -
rxn05605_c0: Maltose permease MAL31 | H+ [extracellular space] + L-Malate [extracellular space] <=> H+ [cytosol] + L-Malate [cytosol] | several | 2.A.56.-.- | gene-AC1VVY_RS16020 | -
rxn05147_c0: D-Glucose-ABC transport | H2O [cytosol] + ATP [cytosol] + D-Glucose [extracellular space] => ADP [cytosol] + Phosphate [cytosol] + D-Glucose [cytosol] + H+ [cytosol] | several | 7.5.2.- | gene-AC1VVY_RS23055 | -
rxn10415_c0: L-cystine transport via ABC system | H2O [cytosol] + ATP [cytosol] + L-Cystine [extracellular space] => ADP [cytosol] + Phosphate [cytosol] + H+ [cytosol] + L-Cystine [cytosol] | several | 3.A.1.3.- | gene-AC1VVY_RS02000 and gene-AC1VVY_RS01995 and gene-AC1VVY_RS02005 | -
rxn29769_c0: TRANS-RXNAVI-26732 | H2O [cytosol] + ATP [cytosol] + Glycerol [extracellular space] => ADP [cytosol] + Phosphate [cytosol] + H+ [cytosol] + Glycerol [cytosol] | several | - | gene-AC1VVY_RS17205 and gene-AC1VVY_RS17195 and gene-AC1VVY_RS17210 and gene-AC1VVY_RS17200 and gene-AC1VVY_RS17185 | -
rxn08762_c0: K(+)-importing ATPase | H2O [cytosol] + ATP [cytosol] + K+ [extracellular space] => ADP [cytosol] + Phosphate [cytosol] + H+ [cytosol] + K+ [cytosol] | several | 3.6.3.10, 3.6.3.12 | gene-AC1VVY_RS09160 and gene-AC1VVY_RS09170 and gene-AC1VVY_RS09165 | -
rxn08869_c0: maltohexaose transport via ABC system (periplasm) | H2O [cytosol] + ATP [cytosol] + Maltohexaose [extracellular space] => ADP [cytosol] + Phosphate [cytosol] + H+ [cytosol] + Maltohexaose [cytosol] | several | - | gene-AC1VVY_RS23975 | -
rxn08234_c0: chloride (Cl-1) transport via diffusion (extracellular to periplasm) | Cl- [extracellular space] <=> Cl- [cytosol] | several | - | gene-AC1VVY_RS13830 | -
rxn08578_c0: D-galactonate transport via proton symport (periplasm) | H+ [extracellular space] + D-Galactonate [extracellular space] <=> H+ [cytosol] + D-Galactonate [cytosol] | several | - | gene-AC1VVY_RS01055 | -
rxn43657_c0: Zn2+:proton symport | Zn2+ [extracellular space] + H+ [extracellular space] <=> Zn2+ [cytosol] + H+ [cytosol] | several | - | gene-AC1VVY_RS05225 | -
rxn10470_c0: Methanethiol Transport | MTTL [extracellular space] <=> MTTL [cytosol] | several | - | - | -
rxn05730_c0: Tetrathionate transport in via proton symport | H+ [extracellular space] + Tetrathionate [extracellular space] <=> H+ [cytosol] + Tetrathionate [cytosol] | several | - | - | -
rxn08350_c0: D-lactate transport via proton symport (periplasm) | H+ [extracellular space] + D-Lactate [extracellular space] <=> H+ [cytosol] + D-Lactate [cytosol] | several | - | - | -
rxn08689_c0: h2s transport (periplasm) | H2S [cytosol] <=> H2S [extracellular space] | several | - | - | -
rxn12376_c0: transport of 4-hydroxybenzyl alcohol [extraorganism-cytosol](passive) | 4-Hydroxy-benzylalcohol [cytosol] => 4-Hydroxy-benzylalcohol [extracellular space] | several | - | - | -
rxn10481_c0: Copper transport via ABC system | H2O [cytosol] + ATP [cytosol] + Cu2+ [extracellular space] => ADP [cytosol] + Phosphate [cytosol] + Cu2+ [cytosol] + H+ [cytosol] | several | - | gene-AC1VVY_RS27975 and gene-AC1VVY_RS04050 and gene-AC1VVY_RS21680 | -
rxn05528_c0: Copper-transporting ATPase | H2O [cytosol] + ATP [cytosol] + Cu2+ [cytosol] => ADP [cytosol] + Phosphate [cytosol] + Cu2+ [extracellular space] + H+ [cytosol] | several | 3.6.3.4, 3.6.3.- | gene-AC1VVY_RS27975 and gene-AC1VVY_RS04050 and gene-AC1VVY_RS21680 | -
rxn14422_c0: cytochrome-bd oxidase (2 protons translocated) | 0.5 O2 [cytosol] + 4 H+ [cytosol] + cytochrome-bo-red [cytosol] => H2O [cytosol] + 2 H+ [extracellular space] + cytochrome-bo-ox [cytosol] | several | - | gene-AC1VVY_RS24315 and gene-AC1VVY_RS24320 and gene-AC1VVY_RS24305 and gene-AC1VVY_RS24310 | -
rxn14421_c0: cytochrome-bo reductase (ubiquinol: 2 protons) | Ubiquinol-8 [cytosol] + cytochrome-bo-ox [cytosol] => 2 H+ [extracellular space] + Ubiquinone-8 [cytosol] + cytochrome-bo-red [cytosol] | several | - | gene-AC1VVY_RS24315 and gene-AC1VVY_RS24320 and gene-AC1VVY_RS24305 and gene-AC1VVY_RS24310 | -
rxn14419_c0: cytochrome-bd oxidase (2 protons translocated) | 0.5 O2 [cytosol] + 4 H+ [cytosol] + cytochrome-bd-red [cytosol] => H2O [cytosol] + 2 H+ [extracellular space] + cytochrome-bd-ox [cytosol] | several | - | gene-AC1VVY_RS25315 and gene-AC1VVY_RS25320 | -
rxn14418_c0: cytochrome-bd reductase (ubiquinol: 2 protons) | Ubiquinol-8 [cytosol] + cytochrome-bd-ox [cytosol] => 2 H+ [extracellular space] + Ubiquinone-8 [cytosol] + cytochrome-bd-red [cytosol] | several | - | gene-AC1VVY_RS25315 and gene-AC1VVY_RS25320 | -
rxn14420_c0: cytochrome-bd reductase (menaquinol: 2 protons) | Menaquinol 8 [cytosol] + cytochrome-bd-ox [cytosol] => 2 H+ [extracellular space] + Menaquinone 8 [cytosol] + cytochrome-bd-red [cytosol] | several | - | gene-AC1VVY_RS25315 and gene-AC1VVY_RS25320 | -
rxn14426_c0: cytochrome oxidase cbb3 (Ubiquinol-8: 2 protons) | 0.5 O2 [cytosol] + 4 H+ [cytosol] + cytochrome-cbb-red [cytosol] => H2O [cytosol] + 2 H+ [extracellular space] + cytochrome-cbb-ox [cytosol] | several | - | gene-AC1VVY_RS21645 and gene-AC1VVY_RS21635 and gene-AC1VVY_RS21620 and gene-AC1VVY_RS21625 and gene-AC1VVY_RS21685 and gene-AC1VVY_RS14915 and gene-AC1VVY_RS21680 and gene-AC1VVY_RS21670 and gene-AC1VVY_RS21655 and gene-AC1VVY_RS13740 and gene-AC1VVY_RS21650 and gene-AC1VVY_RS21640 | -
rxn14425_c0: cytochrome oxidase cbb3 (Ubiquinol-8: 2 protons) | Ubiquinol-8 [cytosol] + cytochrome-cbb-ox [cytosol] => 2 H+ [extracellular space] + Ubiquinone-8 [cytosol] + cytochrome-cbb-red [cytosol] | several | - | gene-AC1VVY_RS21645 and gene-AC1VVY_RS21635 and gene-AC1VVY_RS21620 and gene-AC1VVY_RS21625 and gene-AC1VVY_RS21685 and gene-AC1VVY_RS14915 and gene-AC1VVY_RS21680 and gene-AC1VVY_RS21670 and gene-AC1VVY_RS21655 and gene-AC1VVY_RS13740 and gene-AC1VVY_RS21650 and gene-AC1VVY_RS21640 | -